AGORA2 Escherichia coli KTE49: Aminosugar metabolism
Organism: Escherichia coli KTE49
18 reactions and 34 genes.

1. N-Acetylneuraminate lyase (ACNML), EC 4.1.3.3
   N-acetylneuraminate -> N-acetyl-D-mannosamine + Pyruvate  (cytosol)
   Genes: (A1S7_RS05645 or WP_000224714.1 or A1S7_RS04195 or WP_001149834.1) or (A1S7_RS05645 or WP_000224714.1 or A1S7_RS04195 or WP_001149834.1)

2. N-Acetyl-D-Mannosamine Kinase (AMANK), EC 2.7.1.60
   N-acetyl-D-mannosamine + ATP -> N-acetyl-D-mannosamine 6-phosphate(2-) + ADP + H+  (cytosol)
   Genes: A1S7_RS05650 or WP_000209057.1 or A1S7_RS04210 or WP_000629094.1

3. N-acetylmannosamine 6-phosphate epimerase (AMANAPEr), EC 5.1.3.9
   N-acetyl-D-mannosamine 6-phosphate(2-) <-> N-acetyl-D-glucosamine 6-phosphate(2-)  (cytosol)
   Genes: A1S7_RS04205

4. Phosphoacetylglucosamine Mutase (ACGAMPM), EC 5.4.2.3
   N-acetyl-D-glucosamine 6-phosphate(2-) <-> N-Acetyl-D-glucosamine 1-phosphate  (cytosol)
   Genes: A1S7_RS21300 or WP_000090646.1 or WP_000816460.1

5. UDP-N-Acetylglucosamine Diphosphorylase (UAGDP), EC 2.7.7.23
   N-Acetyl-D-glucosamine 1-phosphate + H+ + UTP -> Diphosphate + UDP-N-acetyl-alpha-D-glucosamine(2-)  (cytosol)
   Genes: 1182656.3.4832_5_4.peg

6. UDP-N-acetylglucosamine 2-epimerase (UAG2E), EC 5.1.3.14
   UDP-N-acetyl-alpha-D-glucosamine(2-) <-> UDP-N-acetyl-D-mannosamine  (cytosol)
   Genes: A1S7_RS01430 or WP_000866670.1

7. UDP-N-acetyl-D-mannosamine oxidoreductase (UACMAMO), EC 1.1.1.336
   H2O + 2 NAD+ + UDP-N-acetyl-D-mannosamine -> 3 H+ + 2 NADH + UDP-N-acetyl-D-mannosaminouronate  (cytosol)
   Genes: A1S7_RS01425 or WP_000006608.1

8. UDP-N-acetyl-D-glucosamine 2-epimerase (Hydrolysis) (UAG2EMA), EC 3.2.1.183, 5.1.3.14, 5.1.3.7
   H2O + UDP-N-acetyl-alpha-D-glucosamine(2-) <-> N-acetyl-D-mannosamine + H+ + UDP  (cytosol)
   Genes: WP_000866670.1 or A1S7_RS01430

9. N-Acetyl-D-mannosamine 6-phosphate hydrolase (AMAPH)
   N-acetyl-D-mannosamine + phosphate <-> N-acetyl-D-mannosamine 6-phosphate(2-) + H2O  (cytosol)
   Genes: WP_001296149.1

10. UDP-N-Acetylglucosamine 4-Epimerase (UAG4E), EC 5.1.3.7
   UDP-N-acetyl-alpha-D-glucosamine(2-) <-> UDP-N-acetyl-D-galactosamine(2-)  (cytosol)
   Genes: A1S7_RS17605 or (A1S7_RS17605 or WP_001265440.1)

11. UDP-N-acetylglucosamine acyltransferase (UAGAAT), EC 2.3.1.129
   (R)-3-Hydroxytetradecanoyl-[acyl-carrier protein] + UDP-N-acetyl-alpha-D-glucosamine(2-) <-> acyl carrier protein + UDP-3-O-(3-hydroxytetradecanoyl)-N-acetylglucosamine  (cytosol)
   Genes: A1S7_RS20260 or WP_000565966.1

12. UDP-N-acetylglucosamine 1-carboxyvinyltransferase (EC 2.5.1.7) (UAGCVT_r)
   Phosphoenolpyruvate + UDP-N-acetyl-alpha-D-glucosamine(2-) <-> phosphate + UDP-N-acetyl-3-O-(1-carboxyvinyl)-D-glucosamine  (cytosol)
   Genes: A1S7_RS04340 or WP_000357259.1

13. N-Acetylglucosamine-6-Phosphate Deacetylase (AGDC), EC 3.5.1.25
   N-acetyl-D-glucosamine 6-phosphate(2-) + H2O -> Acetate + D-Glucosamine 6-phosphate  (cytosol)
   Genes: A1S7_RS18015 or WP_001296436.1 or WP_000271154.1

14. Glucosamine-6-Phosphate Deaminase (G6PDA), EC 3.5.99.6
   D-Glucosamine 6-phosphate + H2O -> D-Fructose 6-phosphate + Ammonium  (cytosol)
   Genes: A1S7_RS18010 or WP_000766877.1 or WP_001237072.1

15. Glutamine-Fructose-6-Phosphate Transaminase (GF6PTA), EC 2.6.1.16
   D-Fructose 6-phosphate + L-glutamine -> D-Glucosamine 6-phosphate + L-glutamate  (cytosol)
   Genes: 1182656.3.4831.peg

16. Hexosaminidase (AHEXASE3), EC 3.2.1.52
   N,N-diacetylchitobiose + H2O <-> 2 N-acetyl-D-glucosamine  (cytosol)
   Genes: WP_000529298.1

17. UDPglucosamine 4-epimerase (G4E)
   UDP-glucosamine <-> UDP-galactosamine  (cytosol)
   Genes: WP_001265440.1 or A1S7_RS17605

18. Hexokinase (D-Glucosamine:ATP) (HEX10), EC 2.7.1.1, 2.7.1.8
   ATP + D-Glucosamine -> ADP + D-Glucosamine 6-phosphate + H+  (cytosol)
   Genes: A1S7_RS09550 or WP_001207098.1